Path2Models BMID000000140926: Glycerophospholipid metabolism
Organism: Geobacter metallireducens (strain GS-15 / ATCC 53774 / DSM 7210)
18 reactions and 29 genes.
The model assigns no subsystems; reactions are grouped by the KEGG pathway of their KEGG reaction, so a group may be only a fragment of its pathway. Arrows are two-way because the pipeline did not curate directions.

1. CDP-diacylglycerol:L-serine 3-phosphatidyltransferase (MNXR58187_i), EC 2.7.8.8
   H(+) + CMP + 3-sn-phosphatidyl-L-serine <=> a CDP-diacylglycerol + L-serine  (intracellular)
   Genes: Gmet_1264 or MetaCyc_GHNY_1280_MONOMER

2. CTP:phosphatidate cytidyltransferase (MNXR5890_i), EC 2.7.7.41
   H(+) + diphosphate(3-) + a CDP-diacylglycerol <=> H(+) + a 1,2-diacylglycerol-3-phosphate + CTP(3-)  (intracellular)
   Genes: Gmet_1255 or MetaCyc_GHNY_1271_MONOMER

3. acyl-CoA:1-acyl-sn-glycerol-3-phosphate 2-O-acyltransferase (MNXR7806_i), EC 2.3.1.51
   a 1,2-diacylglycerol-3-phosphate + CoA <=> 1-acyl-sn-glycerol 3-phosphate + acyl-CoA  (intracellular)
   Genes: Gmet_0363 or Gmet_0934 or MetaCyc_GHNY_363_MONOMER

4. acyl-CoA:sn-glycerol-3-phosphate 1-O-acyltransferase (MNXR6027_i), EC 2.3.1.15
   CoA + 1-acyl-sn-glycerol 3-phosphate <=> acyl-CoA + sn-glycerol 3-phosphate(2-)  (intracellular)
   Genes: Gmet_1598 or Gmet_3020 or MetaCyc_GHNY_1623_MONOMER

5. sn-Glycerol-3-phosphate:NAD+ 2-oxidoreductase (MNXR2438_i), EC 1.1.1.261, 1.1.1.8, 1.1.1.94
   H(+) + NADH(2-) + glycerone phosphate <=> sn-glycerol 3-phosphate(2-) + NAD(+)  (intracellular)
   Genes: Gmet_0008

6. sn-Glycerol-3-phosphate:NADP+ 2-oxidoreductase (MNXR2439_i), EC 1.1.1.261, 1.1.1.94
   H(+) + NADPH + glycerone phosphate <=> NADP(+) + sn-glycerol 3-phosphate(2-)  (intracellular)
   Genes: Gmet_0008 or MetaCyc_GHNY_8_MONOMER

7. sn-Glycerol-3-phosphate:(acceptor) 2-oxidoreductase (MNXR55514_i), EC 1.1.5.3, 1.1.99.5
   H(+) + sn-glycerol 3-phosphate(2-) + FAD <=> H(+) + FADH2 + glycerone phosphate  (intracellular)
   Genes: Gmet_1677

8. Phosphatidylglycerophosphate phosphohydrolase (MNXR56093_i), EC 3.1.3.27
   H2O + 3-(3-sn-phosphatidyl)-sn-glycerol 1-phosphate <=> sn-glycerol 3-phosphate(2-) + phosphate  (intracellular)
   Genes: Gmet_0195 or MetaCyc_GHNY_196_MONOMER

9. CDP-diacylglycerol:sn-glycerol-3-phosphate 3-phosphatidyltransferase (MNXR1099_i), EC 2.7.8.5
   H(+) + CMP + 3-(3-sn-phosphatidyl)-sn-glycerol 1-phosphate <=> a CDP-diacylglycerol + sn-glycerol 3-phosphate(2-)  (intracellular)
   Genes: Gmet_0822 or Gmet_1952 or MetaCyc_GHNY_829_MONOMER or MetaCyc_GHNY_1990_MONOMER

10. CDP-diacylglycerol:phosphatidylglycerol 3-phosphatidyltransferase (MNXR59314_i), EC 2.7.8.-, 2.7.8.5
   H(+) + CMP + a cardiolipin <=> a CDP-diacylglycerol + sn-glycerol 3-phosphate(2-)  (intracellular)
   Genes: Gmet_0065

11. R07390 (MNXR56282_i), EC 2.7.8.-
   alditol + a cardiolipin <=> 2 sn-glycerol 3-phosphate(2-)  (intracellular)
   Genes: Gmet_0065 or MetaCyc_GHNY_65_MONOMER

12. ATP:1,2-diacylglycerol 3-phosphotransferase (MNXR1417_i), EC 2.7.1.107
   H(+) + a 1,2-diacylglycerol-3-phosphate + ADP <=> ATP + 1,2-diacyl-sn-glycerol  (intracellular)
   Genes: Gmet_2369

13. 1,2-diacyl-sn-glycerol 3-phosphate phosphohydrolase (MNXR4097_i), EC 3.1.3.4, 3.1.3.81
   1,2-diacyl-sn-glycerol + phosphate <=> a 1,2-diacylglycerol-3-phosphate + H2O  (intracellular)
   Genes: Gmet_2369

14. CTP:1,2-diacyl-sn-glycerol 3-phosphotransferase (MNXR61271_i), EC 2.7.1.174
   H(+) + a 1,2-diacylglycerol-3-phosphate + CDP <=> 1,2-diacyl-sn-glycerol + CTP(3-)  (intracellular)
   Genes: Gmet_2369

15. L-1-phosphatidylethanolamine:L-serine phosphatidyltransferase (MNXR57369_i), EC 2.7.8.29
   ethanolamine + 3-sn-phosphatidyl-L-serine <=> sn-glycero-3-phosphoethanolamine zwitterion + L-serine  (intracellular)
   Genes: Gmet_1263 or Gmet_1483

16. Phsophatidyl-L-serine carboxy-lyase (MNXR56304_i), EC 4.1.1.65
   H(+) + 3-sn-phosphatidyl-L-serine <=> CO(2) + sn-glycero-3-phosphoethanolamine zwitterion  (intracellular)
   Genes: Gmet_1263 or Gmet_1483 or MetaCyc_GHNY_1507_MONOMER or MetaCyc_GHNY_1279_MONOMER

17. 2-Acyl-sn-glycero-3-phosphoethanolamine O-acyltransferase (MNXR59726_i), EC 2.3.1.40
   2-acyl-sn-glycero-3-phosphoethanolamine + acyl-[acyl-carrier protein] <=> sn-glycero-3-phosphoethanolamine zwitterion + holo-[acyl-carrier protein]  (intracellular)
   Genes: Gmet_0086 or MetaCyc_GHNY_86_MONOMER

18. Geranylgeranyl diphosphate:sn-glyceryl phosphate geranylgeranyltransferase (MNXR57044_i), EC 2.5.1.41
   diphosphate(3-) + sn-3-O-(geranylgeranyl)glycerol 1-phosphate(2-) <=> sn-glycerol 1-phosphate(2-) + Geranylgeranyl diphosphate  (intracellular)
   Genes: MetaCyc_GHNY_3441_MONOMER

Genes: Gmet_1264, MetaCyc_GHNY_1280_MONOMER, Gmet_0363, Gmet_0934, MetaCyc_GHNY_363_MONOMER, Gmet_1598, Gmet_3020, MetaCyc_GHNY_1623_MONOMER, Gmet_2369, Gmet_0008, MetaCyc_GHNY_8_MONOMER, Gmet_1677, Gmet_0195, MetaCyc_GHNY_196_MONOMER, Gmet_1255, MetaCyc_GHNY_1271_MONOMER, Gmet_1263, Gmet_1483, MetaCyc_GHNY_1507_MONOMER, MetaCyc_GHNY_1279_MONOMER, Gmet_0086, MetaCyc_GHNY_86_MONOMER, Gmet_0822, Gmet_1952, MetaCyc_GHNY_829_MONOMER, MetaCyc_GHNY_1990_MONOMER, Gmet_0065, MetaCyc_GHNY_65_MONOMER, MetaCyc_GHNY_3441_MONOMER